One subsystem of 378_genome (pavan-kumar-s/community_modelling), a genome-scale metabolic model of an organism or community that the file does not name: 16 reactions and 7 genes.

1. L-Leucine:2-oxoglutarate aminotransferase, EC 2.6.1.6, 2.6.1.42
   2-Oxoglutarate + L-Leucine ⇌ L-Glutamate + 4MOP  (cytosol)
   Genes: NODE_1_1061718_1062914 or NODE_1_21632_22612
   KEGG R01090; MetaNetX MNXR96229

2. L-Valine:2-oxoglutarate aminotransferase, EC 2.6.1.6, 2.6.1.42
   2-Oxoglutarate + L-Valine ⇌ L-Glutamate + 3-Methyl-2-oxobutanoate  (cytosol)
   Genes: NODE_1_1061718_1062914 or NODE_1_21632_22612
   KEGG R01214; MetaNetX MNXR96230

3. L-Isoleucine:2-oxoglutarate aminotransferase, EC 2.6.1.6, 2.6.1.42
   2-Oxoglutarate + L-Isoleucine ⇌ L-Glutamate + 3MOP  (cytosol)
   Genes: NODE_1_1061718_1062914 or NODE_1_21632_22612
   KEGG R02199; MetaNetX MNXR96228

4. 2,3-Dihydroxy-3-methylbutanoate hydro-lyase, EC 4.2.1.9
   2,3-Dihydroxy-isovalerate → H2O + 3-Methyl-2-oxobutanoate  (cytosol)
   Genes: NODE_1_2197955_2196147 or NODE_3_61205_62917
   KEGG R01209; MetaNetX MNXR106867

5. (R)-2,3-Dihydroxy-3-methylbutanoate hydro-lyase, EC 4.2.1.9
   (2R)-2,3-dihydroxy-3-methylbutanoate → H2O + 3-Methyl-2-oxobutanoate  (cytosol)
   Genes: NODE_1_2197955_2196147 or NODE_3_61205_62917

6. pyruvate:pyruvate acetaldehydetransferase (decarboxylating), EC 2.2.1.6, 4.1.3.18
   2 Pyruvate + H+ → CO2 + ALCTT  (cytosol)
   Genes: NODE_1_2196092_2194413
   KEGG R00006; MetaNetX MNXR106335

7. 2-Acetolactate pyruvate-lyase (carboxylating), EC 2.2.1.6, 4.1.3.18
   ALCTT + TPP ⇌ Pyruvate + 2-Hydroxyethyl-ThPP  (cytosol)
   Genes: NODE_1_2196092_2194413
   KEGG R03050; MetaNetX MNXR107912

8. pyruvate:thiamin diphosphate acetaldehydetransferase (decarboxylating), EC 2.2.1.6, 4.1.3.18
   Pyruvate + H+ + TPP → CO2 + 2-Hydroxyethyl-ThPP  (cytosol)
   Genes: NODE_1_2196092_2194413
   KEGG R00014; MetaNetX MNXR102428

9. (S)-2-Aceto-2-hydroxybutanoate pyruvate-lyase (carboxylating), EC 2.2.1.6, 4.1.3.18
   2-Hydroxyethyl-ThPP + 2-Oxobutyrate ⇌ TPP + 2-Aceto-2-hydroxybutanoate  (cytosol)
   Genes: NODE_1_2196092_2194413

10. (S)-2-Acetolactate pyruvate-lyase (carboxylating), EC 2.2.1.6, 4.1.3.18
   TPP + (2S)-2-hydroxy-2-methyl-3-oxobutanoate ⇌ Pyruvate + 2-Hydroxyethyl-ThPP  (cytosol)
   Genes: NODE_1_2196092_2194413

11. rxn05109, EC 2.3.1.182
   Pyruvate + H2O + Acetyl-CoA → H+ + CoA + D-Citramalate  (cytosol)
   Genes: NODE_1_2187164_2185662 or NODE_1_2190698_2189199
   KEGG R07399; MetaNetX MNXR111048

12. pyruvate:2-oxobutanoate acetaldehydetransferase (decarboxylating), EC 2.2.1.6, 4.1.3.18
   Pyruvate + H+ + 2-Oxobutyrate → CO2 + 2-Aceto-2-hydroxybutanoate  (cytosol)
   Genes: NODE_1_2196092_2194413

13. ketol-acid reductoisomerase (2-Acetolactate), EC 1.1.1.86, 1.1.1.89
   H+ + NADPH + 2-Aceto-2-hydroxybutanoate ⇌ NADP + 2,3-Dihydroxy-3-methylvalerate  (cytosol)

14. (R)-2,3-Dihydroxy-3-methylpentanoate hydro-lyase, EC 4.2.1.9
   2,3-Dihydroxy-3-methylvalerate → H2O + 3MOP  (cytosol)
   Genes: NODE_1_2197955_2196147 or NODE_3_61205_62917

15. dihydroxy-acid dehydratase (2,3-dihydroxy-3-methylpentanoate), EC 4.2.1.9
   2,3-Dihydroxy-3-methylvalerate → H2O + (R)-2-Oxo-3-methylpentanoate  (cytosol)
   Genes: NODE_1_2197955_2196147 or NODE_3_61205_62917

16. pyruvate:pyruvate acetaldehydetransferase (decarboxylating), EC 2.2.1.6, 4.1.3.18
   2 Pyruvate + H+ → CO2 + (2S)-2-hydroxy-2-methyl-3-oxobutanoate  (cytosol)
   Genes: NODE_1_2196092_2194413

Genes: NODE_1_2196092_2194413, NODE_1_1061718_1062914, NODE_1_21632_22612, NODE_1_2197955_2196147, NODE_3_61205_62917, NODE_1_2187164_2185662, NODE_1_2190698_2189199

Subsystem: L-isoleucine biosynthesis II